Biotin metabolism in Escherichia coli KTE240
Subsystem of AGORA2 Escherichia coli KTE240, a genome-scale metabolic model of Escherichia coli KTE240, version 2.01. It holds 19 reactions and 12 genes.

1. 8-amino-7-oxononanoate synthase, EC 2.3.1.47
   L-alanine + H+ + Pimeloyl-CoA <=> 8-Amino-7-oxononanoate + CO2 + CoA  (cytosol)

2. adenosylmethionine-8-amino-7-oxononanoate transaminase, EC 2.6.1.62
   8-Amino-7-oxononanoate + S-Adenosyl-L-methionine <=> S-Adenosyl-4-methylthio-2-oxobutanoate + 7,8-Diaminononanoate  (cytosol)
   Genes: 1181782.3.1174.peg

3. dethiobiotin synthase, EC 6.3.3.3
   ATP + CO2 + 7,8-Diaminononanoate => ADP + Dethiobiotin + 3 H+ + phosphate  (cytosol)
   Genes: 1181782.3.1178.peg or 1181782.3.1843.peg

4. Biotin synthase, EC 2.8.1.6
   S-Adenosyl-L-methionine + Dethiobiotin + Sulfur => Biotin + 5-Deoxyadenosine + H+ + L-methionine  (cytosol)
   Genes: 1181782.3.1175.peg

5. Biotin-amide amidohydrolase
   Biotin amide + H2O <=> Biotin + Ammonium  (cytosol)
   Genes: WP_001298411.1 or A19A_RS02325

6. Biotin sulfoxide reductase, EC 1.-.-.-
   d-biotin d-sulfoxide + H+ + NADH => Biotin + H2O + NAD+  (cytosol)
   Genes: A19A_RS04345

7. Biotin sulfoxide reductase, EC 1.-.-.-
   d-biotin d-sulfoxide + H+ + NADPH => Biotin + H2O + NADP+  (cytosol)
   Genes: A19A_RS04345

8. biotin-carboxyl-carrier-protein:carbon-dioxide ligase (ADP-forming)
   Holocarboxylase (biotin covalent bound to Lys residue of apoC) + ATP + Bicarbonate => ADP + Carboxybiotin-carboxyl-carrier protein + H+ + phosphate  (cytosol)
   Genes: (A19A_RS05895 and unknown gene and A19A_RS05890 and A19A_RS02245) or WP_000815578.1

9. Biotinidase (Biotin), EC 3.5.1.12
   Biocytin + H2O => Biotin + L-lysine  (cytosol)
   Genes: WP_001298411.1 or A19A_RS02325

10. Malonyl-CoA methyltransferase BioC, EC 2.1.1.197
   S-Adenosyl-L-methionine + Malonyl-CoA => S-Adenosyl-L-homocysteine + Malonyl-CoA methyl ester  (cytosol)

11. Malonyl-CoA condensation catalyzed by FabH
   H+ + Malonyl-[acyl-carrier protein] + Malonyl-CoA methyl ester => 3-ketoglutaryl-ACP methyl ester + CO2 + CoA  (cytosol)

12. 3-ketoacyl-ACP-reductase (FabG)
   3-ketoglutaryl-ACP methyl ester + H+ + NADPH => 3-hydroxyglutaryl-ACP methyl ester + NADP+  (cytosol)

13. 3-hydroxyacyl-ACP-dehydratase (FabZ)
   3-hydroxyglutaryl-ACP methyl ester => Enoylglutaryl-ACP methyl ester + H2O  (cytosol)

14. Enoyl-ACP-reductase (FabI)
   Enoylglutaryl-ACP methyl ester + H+ + NADPH => Glutaryl-ACP methyl ester + NADP+  (cytosol)

15. Glutaryl-ACP condensation catalyzed by FabB or FabF
   Glutaryl-ACP methyl ester + H+ + Malonyl-[acyl-carrier protein] => 3-ketopimeloyl-ACP methyl ester + acyl carrier protein + CO2  (cytosol)

16. 3-ketoacyl-ACP-reductase (FabG)
   3-ketopimeloyl-ACP methyl ester + H+ + NADPH => 3-hydroxypimeloyl-ACP methyl ester + NADP+  (cytosol)

17. 3-hydroxyacyl-ACP-dehydratase (FabZ)
   3-hydroxypimeloyl-ACP methyl ester => Enoylpimeloyl-ACP methyl ester + H2O  (cytosol)

18. Enoyl-ACP-reductase (FabI)
   Enoylpimeloyl-ACP methyl ester + H+ + NADPH => NADP+ + Pimeloyl-ACP methyl ester  (cytosol)

19. Cleavage of ester from pimeloyl-ACP methyl ester (BioH), EC 3.1.1.85
   H2O + Pimeloyl-ACP methyl ester => H+ + methanol + Pimeloyl-ACP  (cytosol)
   Genes: 1181782.3.3746_4.peg

Genes: 1181782.3.1174.peg, WP_001298411.1, A19A_RS02325, A19A_RS04345, A19A_RS05895, A19A_RS05890, A19A_RS02245, WP_000815578.1, 1181782.3.1175.peg, 1181782.3.1178.peg, 1181782.3.1843.peg, 1181782.3.3746_4.peg